AGORA2 Parabacteroides merdae CL03T12C32: Urea cycle
Organism: Parabacteroides merdae CL03T12C32
10 reactions and 12 genes.
Reactions are grouped by the subsystem they have in other AGORA2 strains.

reaction | equation | compartment | EC | gene rule | PMID
ACGS: N-acetylglutamate synthase | Acetyl-CoA + L-glutamate -> N-acetyl-L-glutamate(2-) + CoA + H+ | cytoplasm | 2.3.1.1 | 999420.3.3890_3.peg | -
ACODAr: Acetylornithine deacetylase, reversible | N(2)-acetyl-L-ornithine + H2O <-> Acetate + Ornithine | cytoplasm | 3.5.1.14, 3.5.1.16 | 999420.3.3039.peg or 999420.3.3039.peg or 999420.3.3893_8.peg | -
CITRH: L Citrulline N5 carbamoyldihydrolase | L-citrulline + H2O + 2 H+ <-> CO2 + Ammonium + Ornithine | cytoplasm | - | WP_005647182.1 or HMPREF1060_RS16080 | -
OCBT: ornithine carbamoyltransferase | Carbamoyl phosphate + Ornithine <-> L-citrulline + H+ + phosphate | cytoplasm | 2.1.3.3 | 999420.3.3909_22.peg | -
ORNDC: Ornithine Decarboxylase | H+ + Ornithine -> CO2 + Putrescine | cytoplasm | 4.1.1.17 | HMPREF1060_RS12730 or WP_005646149.1 | -
SPMS: Spermidine Synthase | S-Adenosylmethioninamine + Putrescine -> 5-Methylthioadenosine + H+ + Spermidine | cytoplasm | 2.5.1.16 | - | -
AGPR: N-acetyl-g-glutamyl-phosphate reductase | 2-acetamido-5-oxopentanoate + NADP+ + phosphate <-> N-acetyl-L-gamma-glutamyl phosphate(3-) + H+ + NADPH | cytoplasm | 1.2.1.38 | 999420.3.4119_5.peg | -
ARGN: Arginase | L-arginine + H2O -> Ornithine + Urea | cytoplasm | 3.5.3.1 | WP_005646713.1 or HMPREF1060_RS14590 | -
G5SADs: L-Glutamate 5-Semialdehyde Dehydratase (Spontaneous) | L-Glutamate 5-semialdehyde -> 1-Pyrroline-5-carboxylate + H2O + H+ | cytoplasm | - | - | -
r0085: 2-Oxoglutaramate Amidohydrolase | 2-oxoglutaramate + H2O -> 2-Oxoglutarate + Ammonium | cytoplasm | 3.5.1.111, 3.5.1.3 | HMPREF1060_RS13170 | -